One subsystem of AGORA 1.03 Streptococcus oralis Uo5, a genome-scale metabolic model of Streptococcus oralis Uo5: 6 reactions and 7 genes.

1. Hydroxymethylglutaryl CoA reductase (ir)
   2 proton + Hydroxymethylglutaryl-CoA + 2 Nicotinamide adenine dinucleotide - reduced => Coenzyme A + (R)-mevalonate + 2 Nicotinamide adenine dinucleotide  (cytosol)
   Genes: g.3717.peg.237

2. Mevalonate Kinase (ATP) Cytosol
   ATP + (R)-mevalonate => (R)-5-phosphonatomevalonate(3-) + ADP + proton  (cytosol)
   Genes: g.3717.peg.175 or g.3717.peg.800

3. Phosphomevalonate Kinase, Cytosol
   (R)-5-phosphonatomevalonate(3-) + ATP => (R)-5-Diphosphomevalonate + ADP  (cytosol)
   Genes: g.3717.peg.383

4. Diphosphomevalonate Decarboxylase, Cytosol
   (R)-5-Diphosphomevalonate + ATP => ADP + carbon dioxide + Isopentenyl diphosphate + hydrogenphosphate  (cytosol)
   Genes: g.3717.peg.721

5. Isopentenyl-Diphosphate D-Isomerase, EC 5.3.3.2
   Isopentenyl diphosphate <=> Dimethylallyl diphosphate  (cytosol)
   Genes: g.3717.peg.941

6. Hydroxymethylglutaryl CoA synthase, EC 2.3.3.10
   Coenzyme A + proton + Hydroxymethylglutaryl-CoA <=> Acetoacetyl-CoA + Acetyl-CoA + Water  (cytosol)
   Genes: g.3717.peg.665

Subsystem: Squalene and cholesterol synthesis